One subsystem of Lactobacillus parabuchneri strain FAM23166 (Tjmoutinho/Lactobacillus), a genome-scale metabolic model of Lentilactobacillus parabuchneri: 7 reactions and 9 genes.
The model file names no subsystems; reactions are grouped by the subsystem or pathway that their identifiers have in BiGG, VMH, KEGG or MetaCyc, so a group may be only a fragment of its pathway.

1. (S)-2-Methyl-3-oxopropanoyl-CoA:pyruvate carboxyltransferase, EC 2.1.3.1
   Pyruvate + D-methylmalonyl-CoA <-> Oxaloacetate + Propionyl-CoA  (cytosol)
   Genes: 152331_._23_._peg_._639

2. Malonyl-CoA:pyruvate carboxytransferase, EC 2.1.3.1
   Pyruvate + Malonyl-CoA <-> Acetyl-CoA + Oxaloacetate  (cytosol)
   Genes: 152331_._23_._peg_._639

3. propanoyl-CoA:phosphate propanoyltransferase, EC 2.3.1.-, 2.3.1.222, 2.3.1.8
   Phosphate + Propionyl-CoA <-> CoA + Propionyl phosphate  (cytosol)
   Genes: 152331_._23_._peg_._2038

4. ATP:propanoate phosphotransferase, EC 2.7.2.1, 2.7.2.15
   ATP + Propionate <-> ADP + Propionyl phosphate  (cytosol)
   Genes: 152331_._23_._peg_._1233 or 152331_._23_._peg_._2506

5. 3-oxopropanoate:NADP+ oxidoreductase (CoA-malonylating), EC 1.2.1.-, 1.2.1.18, 1.2.1.75
   NADP + CoA + 3-Oxopropanoate <-> NADPH + H+ + Malonyl-CoA  (cytosol)
   Genes: 152331_._23_._peg_._1359

6. Propane-1,3-diol:NAD+ 1-oxidoreductase, EC 1.1.1.1, 1.1.1.202
   NADH + H+ + Propanal <-> NAD + Optal  (cytosol)
   Genes: 152331_._23_._peg_._253

7. 2-Hydroxybutyrate:NAD+ oxidoreductase, EC 1.1.1.27
   NAD + 2-Hydroxybutyrate <-> NADH + H+ + 2-Oxobutyrate  (cytosol)
   Genes: 152331_._23_._peg_._1767 or 152331_._23_._peg_._627 or 152331_._23_._peg_._630

Subsystem: Propanoate metabolism